Thiamine metabolism in Thaumasiovibrio subtropicus
Subsystem of 1891207.3 (emmamglass/ProbioticsAndWomensHealth), a genome-scale metabolic model of Thaumasiovibrio subtropicus. It holds 9 reactions and 9 genes.
The model file names no subsystems; reactions are grouped by the subsystem or pathway that their identifiers have in BiGG, VMH, KEGG or MetaCyc, so a group may be only a fragment of its pathway.
Gene identifiers with a prefix, such as vtu:IX91_23255, appear to be sequence matches in KEGG and can belong to other species.

1. Thiamin Hydrolase, EC 3.5.99.2
   Toxopyrimidine + 4-Methyl-5--2-hydroxyethyl-thiazole → H2O + Thiamin  (cytosol)
   Genes: vtu:IX91_23255

2. Hydroxymethylpyrimidine Kinase (Phosphorylating), EC 2.7.1.49
   ATP + Toxopyrimidine ⇌ ADP + H+ + 4-Amino-5-phosphomethyl-2-methylpyrimidine  (cytosol)
   Genes: vsh:BSZ05_03045

3. Hydroxymethylpyrimidine Phosphokinase, EC 2.7.4.7
   4-Amino-5-phosphomethyl-2-methylpyrimidine + ATP ⇌ ADP + 4-Amino-2-methyl-5-diphosphomethylpyrimidine  (cytosol)
   Genes: vsh:BSZ05_03045

4. Tmp-Ppase, EC 2.5.1.3
   4-Methyl-5--2-phosphoethyl-thiazole + 4-Amino-2-methyl-5-diphosphomethylpyrimidine + H+ ⇌ PPi + Thiamine phosphate  (cytosol)
   Genes: gho:AL542_09955

5. Rxnqt-4191.D, EC 3.1.3.-, 3.1.3.100, 3.1.3.2
   Thiamine phosphate + H2O → Thiamin + Phosphate + H+  (cytosol)
   Genes: vow:A9237_25120 or pgb:H744_2c0068 or psuu:Psuf_007680

6. Thiamin Diphosphate Phosphohydrolase, EC 3.6.1.15
   TPP + H2O ⇌ Phosphate + H+ + Thiamine phosphate  (cytosol)
   Genes: vow:A9237_25120 or pgb:H744_2c0068 or psuu:Psuf_007680

7. ATP:thiamin-phosphate phosphotransferase, EC 2.7.4.16
   ATP + Thiamine phosphate → ADP + TPP  (cytosol)
   Genes: ppr:PBPRA0802

8. ATP:thiamine phosphotransferase, EC 2.7.1.89
   ADP + Thiamine phosphate → ATP + Thiamin  (cytosol)
   Genes: pds:CAY62_07940

9. 1-Deoxy-D-Xylulose-5-Phosphate Synthase, EC 2.2.1.7
   Pyruvate + H+ + Glyceraldehyde3-phosphate → CO2 + 1-deoxy-D-xylulose5-phosphate  (cytosol)
   Genes: vcx:VAA049_2854